One subsystem of Path2Models BMID000000140247, a genome-scale metabolic model of Pseudomonas aeruginosa (strain UCBPP-PA14): 10 reactions and 13 genes.
The model assigns no subsystems; reactions are grouped by the KEGG pathway of their KEGG reaction, so a group may be only a fragment of its pathway. Arrows are two-way because the pipeline did not curate directions.

reaction | equation | compartment | EC | gene rule | PMID
Chloroacetic acid halidohydrolase | H(+) + glycolate + Cl(-) <=> chloroacetate + H2O | intracellular | 3.8.1.10, 3.8.1.2, 3.8.1.3, 3.8.1.9 | PA14_37530 or PA14_53790 or MetaCyc_GI5K_4368_MONOMER | -
Chloroacetaldehyde:NAD+ oxidoreductase | 2 H(+) + NADH(2-) + chloroacetate <=> chloroacetaldehyde + H2O + NAD(+) | intracellular | 1.2.1.-, 1.2.1.3 | PA14_11810 or PA14_38840 or PA14_51050 or PA14_64740 | -
2-chloroethanol:cytochrome c oxidoreductase | 2 H(+) + chloroacetaldehyde + 2 ferrocytochrome c <=> 2 ferricytochrome c + 2-chloroethanol | intracellular | 1.1.2.8 | PA14_38860 | -
2-chloroethanol:cytochrome c oxidoreductase | 2 H(+) + 2 a reduced cytochrome cL + chloroacetaldehyde <=> 2-chloroethanol + 2 Cytochrome cL | intracellular | 1.1.2.7 | PA14_38860 | -
R05351 | H(+) + NADH(2-) + acetyl-CoA(4-) <=> CoA + oxirane + NAD(+) | intracellular | 1.1.1.- | PA14_49580 | -
trans-3-Chloro-2-propene-1-ol:NAD+ oxidoreductase | H(+) + NADH(2-) + trans-3-Chloroallyl aldehyde <=> 3-chloroprop-2-en-1-ol + NAD(+) | intracellular | 1.1.1.1 | PA14_17400 or PA14_71630 | -
cis-3-chloro-2-propene-1-ol:NAD+ oxidoreductase | H(+) + NADH(2-) + cis-3-Chloroallyl aldehyde <=> cis-3-chloroprop-2-en-1-ol + NAD(+) | intracellular | 1.1.1.1 | PA14_17400 or PA14_71630 | -
Formaldehyde:NAD+ oxidoreductase | H2O + formaldehyde + NAD(+) <=> 2 H(+) + NADH(2-) + formate | intracellular | 1.2.1.22, 1.2.1.24, 1.2.1.3, 1.2.1.32, 1.2.1.46, 1.5.1.12 | PA14_71560 or MetaCyc_GI5K_5826_MONOMER | -
R05237 | H2O + trans-3-Chloroallyl aldehyde <=> 2 H(+) + 3-chloroacrylate | intracellular | 1.2.1.3 | PA14_11810 or PA14_38840 or PA14_51050 or PA14_64740 | -
R05238 | H2O + cis-3-Chloroallyl aldehyde <=> 2 H(+) + cis-3-Chloroacrylic acid | intracellular | 1.2.1.3 | PA14_11810 or PA14_38840 or PA14_51050 or PA14_64740 | -

Subsystem: Chloroalkane and chloroalkene degradation